iCW773 (notblank/sys-Bio-Cobra): Anaplerotic Reactions
Organism: Corynebacterium glutamicum ATCC 13032
8 reactions and 7 genes.
The model file names no subsystems; reactions are grouped by the subsystem or pathway that their identifiers have in BiGG, VMH, KEGG or MetaCyc, so a group may be only a fragment of its pathway.

- Isocitrate → Glyoxylate + Succinate in the cytosol. Isocitrate lyase (EC 4.1.3.1), encoded by cg2560.
- Acetyl-CoA + Glyoxylate + H2O → CoA + H+ + L-Malate in the cytosol. malate synthase (EC 2.3.3.9), encoded by cg2559.
- L-Malate + NAD+ → CO2 + NADH + Pyruvate in the cytosol. malic enzyme (NAD) (EC 1.1.1.38, 1.1.1.39), encoded by cg0287 or cg3335.
- L-Malate + NADP+ → CO2 + NADPH + Pyruvate in the cytosol. malic enzyme (NADP) (EC 1.1.1.40), encoded by cg3335.
- H2O + Diphosphate → H+ + 2 Phosphate in the cytosol. inorganic diphosphatase (EC 3.6.1.1), encoded by cg2988.
- H2O + Inorganic triphosphate → H+ + Phosphate + Diphosphate in the cytosol. inorganic triphosphatase (EC 3.6.1.25), encoded by cg2988.
- CO2 + H2O + Phosphoenolpyruvate → H+ + Oxaloacetate + Phosphate in the cytosol. phosphoenolpyruvate carboxylase (EC 4.1.1.31), encoded by cg1787.
- ATP + Oxaloacetate → ADP + CO2 + Phosphoenolpyruvate in the cytosol. phosphoenolpyruvate carboxykinase (EC 4.1.1.49), encoded by cg3170.

Genes: cg2560, cg2559, cg0287, cg3335, cg2988, cg1787, cg3170